One subsystem of 159 (SBRG/bigg_models), a genome-scale metabolic model of an organism or community that the file does not name: 4 reactions and 4 genes.

reaction | equation | compartment | EC | gene rule | PMID
Glyoxalate carboligase | 2 Glyoxylate + H+ → 2-Hydroxy-3-oxopropanoate + CO2 | cytosol | 4.1.1.47 | SbBS512_E0441 | -
Glycolate dehydrogenase (NAD) | Glyoxylate + H+ + Nicotinamide adenine dinucleotide - reduced → Glycolate + Nicotinamide adenine dinucleotide | cytosol | 1.1.1.26, 1.1.1.29, 1.1.1.79 | SbBS512_E3973 or SbBS512_E2296 | -
Glycolate dehydrogenase (NADP) | Nicotinamide adenine dinucleotide phosphate - reduced + H+ + Glyoxylate → Glycolate + Nicotinamide adenine dinucleotide phosphate | cytosol | 1.1.1.79 | SbBS512_E2296 or SbBS512_E3973 | -
Glycerate kinase | ATP + (R)-Glycerate → ADP + H+ + 3-Phospho-D-glycerate | cytosol | 2.7.1.31 | SbBS512_E3234 | -

Subsystem: Glyoxylate Metabolism